AGORA2 Helicobacter pylori GAM270ASi: Fructose and mannose metabolism
Organism: Helicobacter pylori GAM270ASi
9 reactions and 11 genes.
Reactions are grouped by the subsystem they have in other AGORA2 strains.

- beta-D-fructofuranose 2,6-bisphosphate(4-) + H2O → D-Fructose 6-phosphate + phosphate in the cytoplasm. Fructose-2, 6-Bisphosphate 2-Phosphatase (EC 3.1.3.46), encoded by WP_001959661.1.
- D-Mannose 6-phosphate ⇌ D-Fructose 6-phosphate in the cytoplasm. Mannose-6-Phosphate Isomerase (EC 5.3.1.8), encoded by HMPREF1423_RS04270.
- GDP + H+ + D-Mannose 1-phosphate → GDP-alpha-D-mannose(2-) + phosphate in the cytoplasm. Mannose-1-Phosphate Guanylyltransferase (GDP) (EC 2.7.7.22), encoded by HMPREF1423_RS04270 or HMPREF1423_RS04270.
- GDP-alpha-D-mannose(2-) → GDP-4-dehydro-6-deoxy-alpha-D-mannose(2-) + H2O in the cytoplasm. GDP-D-Mannose Dehydratase (EC 4.2.1.47), encoded by WP_001959574.1 or HMPREF1423_RS04275.
- D-Mannose 1-phosphate ⇌ D-Mannose 6-phosphate in the cytoplasm. Phosphomannomutase (EC 5.4.2.8), encoded by HMPREF1423_RS05690.
- H2O + NAD+ + Salicylaldehyde ⇌ 2 H+ + NADH + Salicylic acid, o-Hydroxybenzoic acid in the cytoplasm. salicylaldehyde:NAD+ oxidoreductase, encoded by HMPREF1423_RS07300 or WP_001960196.1.
- D-glucose ⇌ D-Fructose in the cytoplasm. xylose isomerase (EC 5.3.1.5), encoded by WP_001959383.1 or HMPREF1423_RS03470.
- ATP + D-Fructose → ADP + D-Fructose 1-phosphate + H+ in the cytoplasm. Ketohexokinase (EC 2.7.1.3), encoded by WP_001960628.1.
- D-Fructose 1-phosphate ⇌ Dihydroxyacetone phosphate + D-Glyceraldehyde in the cytoplasm. D-Fructose 1-Phosphate D-Glyceraldehyde-3-Phosphate-Lyase (EC 4.1.2.13), encoded by HMPREF1423_RS02790.

Genes: HMPREF1423_RS02790, WP_001959661.1, WP_001959574.1, HMPREF1423_RS04275, WP_001960628.1, HMPREF1423_RS04270, HMPREF1423_RS05690, HMPREF1423_RS07300, WP_001960196.1, WP_001959383.1, HMPREF1423_RS03470